azospira_genomic (mishakula-group/community_sampling): Inorganic Ion Transport and Metabolism
Organism: an organism or community that the file does not name
12 reactions and 44 genes.
The model file names no subsystems; reactions are grouped by the subsystem or pathway that their identifiers have in BiGG, VMH, KEGG or MetaCyc, so a group may be only a fragment of its pathway.

reaction | equation | compartment | EC | gene rule | PMID
Copper-transporting ATPase | H2O0 [oryzae_c] + ATP0 [oryzae_c] + Cu2+0 [oryzae_c] + 0.01 oryzae_CU2abcpp upper bound [fraction_reaction] -> Phosphate0 [oryzae_c] + H+0 [oryzae_c] + ADP0 [oryzae_c] + Cu2+0 [oryzae_e] | several | - | oryzae_NC_016616_1_1100635_1098485 or oryzae_NC_016616_1_1111345_1113588 or oryzae_NC_016616_1_1708064_1710481 or oryzae_NC_016616_1_1731256_1733577 | -
TRANS-RXN-3.ce | H+0 [oryzae_c] + K+0 [oryzae_e] + 0.01 oryzae_Kt2pp upper bound [fraction_reaction] <-> H+0 [oryzae_e] + K+0 [oryzae_c] + 0.01 oryzae_Kt2pp lower bound [fraction_reaction] | several | - | oryzae_NC_016616_1_1438215_1439771 or oryzae_NC_016616_1_3628167_3626305 or oryzae_NC_016616_1_3720859_3719045 or oryzae_NC_016616_1_817756_816374 or oryzae_NC_016616_1_819269_817842 | -
Chloride/proton antiport | H+0 [oryzae_c] + 2 Cl-0 [oryzae_e] + 0.01 oryzae_CLt3_2pp upper bound [fraction_reaction] <-> H+0 [oryzae_e] + 2 Cl--c0 [oryzae_p] + 0.01 oryzae_CLt3_2pp lower bound [fraction_reaction] | several | - | oryzae_NC_016616_1_1622778_1619773 or oryzae_NC_016616_1_2142285_2145440 or oryzae_NC_016616_1_2967164_2968369 or oryzae_NC_016616_1_3413257_3416379 | -
RXN0-6.cp | Fe2+0 [oryzae_c] + H+0 [oryzae_e] + 0.01 oryzae_FE2t3pp upper bound [fraction_reaction] -> H+0 [oryzae_c] + Fe2+0 [oryzae_e] | several | - | oryzae_NC_016616_1_645223_646317 | -
TRANS-RXN0-200.cp | Zn2+0 [oryzae_c] + 2 H+0 [oryzae_e] + 0.01 oryzae_ZN2t3pp upper bound [fraction_reaction] <-> 2 H+0 [oryzae_c] + Zn2+0 [oryzae_e] + 0.01 oryzae_ZN2t3pp lower bound [fraction_reaction] | several | - | oryzae_NC_016616_1_1182086_1185253 or oryzae_NC_016616_1_1622778_1619773 or oryzae_NC_016616_1_2142285_2145440 or oryzae_NC_016616_1_3413257_3416310 or oryzae_NC_016616_1_3681040_3684030 or oryzae_NC_016616_1_3787315_3784337 | -
Zn2+-exporting ATPase | H2O0 [oryzae_c] + ATP0 [oryzae_c] + Zn2+0 [oryzae_c] + 0.01 oryzae_ZN2abcpp upper bound [fraction_reaction] -> Phosphate0 [oryzae_c] + H+0 [oryzae_c] + ADP0 [oryzae_c] + Zn2+0 [oryzae_e] | several | - | oryzae_NC_016616_1_1100626_1098479 or oryzae_NC_016616_1_1111345_1113588 or oryzae_NC_016616_1_1731256_1733577 or oryzae_NC_016616_1_3275937_3274114 | -
Copper-transporting ATPase | Cu2+0 [agri_c] + 0.01 agri_rxn05528_c0 upper bound [fraction_reaction] + H2O0 [agri_c] + ATP0 [agri_c] -> Cu2+0 [agri_e] + Phosphate0 [agri_c] + H+0 [agri_c] + ADP0 [agri_c] | several | - | agri_NZ_CP026363_1_135018_132610 or agri_NZ_CP026363_1_178592_176514 or agri_NZ_CP026363_1_186704_184761 or agri_NZ_CP026363_1_4359768_4358830 | -
TRANS-RXN-3.ce | K+0 [agri_e] + 0.01 agri_rxn05595_c0 upper bound [fraction_reaction] + H+0 [agri_c] <-> K+0 [agri_c] + 0.01 agri_rxn05595_c0 lower bound [fraction_reaction] + H+0 [agri_e] | several | - | agri_NZ_CP026363_1_1364594_1363392 or agri_NZ_CP026363_1_3759437_3760339 or agri_NZ_CP026363_1_78341_79459 or agri_NZ_CP026363_1_922990_921776 | -
Chloride/proton antiport | 2 Cl-0 [agri_e] + 0.01 agri_rxn08233_c0 upper bound [fraction_reaction] + H+0 [agri_c] <-> 0.01 agri_rxn08233_c0 lower bound [fraction_reaction] + H+0 [agri_e] + 2 Cl-0 [agri_c] | several | - | agri_NZ_CP026363_1_1856610_1858073 or agri_NZ_CP026363_1_2865294_2868338 or agri_NZ_CP026363_1_4300789_4299665 or agri_NZ_CP026363_1_4342778_4341609 or agri_NZ_CP026363_1_4672335_4670833 or agri_NZ_CP026363_1_783448_784827 | -
RXN0-6.cp | 0.01 agri_rxn08474_c0 upper bound [fraction_reaction] + Fe2+0 [agri_c] + H+0 [agri_e] -> H+0 [agri_c] + Fe2+0 [agri_e] | several | - | agri_NZ_CP026363_1_1464593_1465927 or agri_NZ_CP026363_1_696254_694941 or agri_NZ_CP026363_1_697769_696678 | -
TRANS-RXN0-200.cp | 0.01 agri_rxn09389_c0 upper bound [fraction_reaction] + Zn2+0 [agri_c] + 2 H+0 [agri_e] <-> 0.01 agri_rxn09389_c0 lower bound [fraction_reaction] + 2 H+0 [agri_c] + Zn2+0 [agri_e] | several | - | agri_NZ_CP026363_1_1464596_1465936 or agri_NZ_CP026363_1_2865306_2868329 or agri_NZ_CP026363_1_4736711_4738177 | -
Zn2+-exporting ATPase | 0.01 agri_rxn09388_c0 upper bound [fraction_reaction] + H2O0 [agri_c] + ATP0 [agri_c] + Zn2+0 [agri_c] -> Phosphate0 [agri_c] + H+0 [agri_c] + ADP0 [agri_c] + Zn2+0 [agri_e] | several | - | agri_NZ_CP026363_1_135012_132592 or agri_NZ_CP026363_1_178592_176514 or agri_NZ_CP026363_1_409244_408252 or agri_NZ_CP026363_1_417044_415140 or agri_NZ_CP026363_1_4359663_4358830 | -

Genes: oryzae_NC_016616_1_1100635_1098485, oryzae_NC_016616_1_1111345_1113588, oryzae_NC_016616_1_1708064_1710481, oryzae_NC_016616_1_1731256_1733577, oryzae_NC_016616_1_1438215_1439771, oryzae_NC_016616_1_3628167_3626305, oryzae_NC_016616_1_3720859_3719045, oryzae_NC_016616_1_817756_816374, oryzae_NC_016616_1_819269_817842, oryzae_NC_016616_1_1622778_1619773, oryzae_NC_016616_1_2142285_2145440, oryzae_NC_016616_1_2967164_2968369, oryzae_NC_016616_1_3413257_3416379, oryzae_NC_016616_1_645223_646317, oryzae_NC_016616_1_1100626_1098479, oryzae_NC_016616_1_3275937_3274114, oryzae_NC_016616_1_1182086_1185253, oryzae_NC_016616_1_3413257_3416310, oryzae_NC_016616_1_3681040_3684030, oryzae_NC_016616_1_3787315_3784337, agri_NZ_CP026363_1_135018_132610, agri_NZ_CP026363_1_178592_176514, agri_NZ_CP026363_1_186704_184761, agri_NZ_CP026363_1_4359768_4358830, agri_NZ_CP026363_1_1364594_1363392, agri_NZ_CP026363_1_3759437_3760339, agri_NZ_CP026363_1_78341_79459, agri_NZ_CP026363_1_922990_921776, agri_NZ_CP026363_1_1856610_1858073, agri_NZ_CP026363_1_2865294_2868338, agri_NZ_CP026363_1_4300789_4299665, agri_NZ_CP026363_1_4342778_4341609, agri_NZ_CP026363_1_4672335_4670833, agri_NZ_CP026363_1_783448_784827, agri_NZ_CP026363_1_1464593_1465927, agri_NZ_CP026363_1_696254_694941, agri_NZ_CP026363_1_697769_696678, agri_NZ_CP026363_1_135012_132592, agri_NZ_CP026363_1_409244_408252, agri_NZ_CP026363_1_417044_415140, agri_NZ_CP026363_1_4359663_4358830, agri_NZ_CP026363_1_1464596_1465936, agri_NZ_CP026363_1_2865306_2868329, agri_NZ_CP026363_1_4736711_4738177